Vitamin b6 metabolism in Saccharomyces cerevisiae S288C
Subsystem of Model Exported from COBRA Toolbox (hongzhonglu/yeast_GEM_multi_omics_analysis), a genome-scale metabolic model of Saccharomyces cerevisiae S288C. It holds 6 reactions and 2 genes.

1. 4-hydroxy-L-threonine synthase
   4-(phosphonooxy)-L-threonine + H2O => 4-hydroxy-L-threonine + phosphate  (cytoplasm)
   Genes: THR4 [YCR053W]

2. pyridoxamine 5'-phosphate oxidase
   H2O + oxygen + pyridoxamine 5'-phosphate => ammonium + hydrogen peroxide + pyridoxal 5'-phosphate  (cytoplasm)
   Genes: PDX3 [YBR035C]

3. pyridoxine 5'-phosphate oxidase
   oxygen + pyridoxine 5'-phosphate => hydrogen peroxide + pyridoxal 5'-phosphate  (cytoplasm)
   Genes: PDX3 [YBR035C]
   Note: rxnDirection curated (PR #227)

4. pyridoxine oxidase
   oxygen + pyridoxine => hydrogen peroxide + pyridoxal  (cytoplasm)
   Genes: PDX3 [YBR035C]

5. pyridoxal oxidase
   ammonium + 2 H2O + 0.5 oxygen + pyridoxal => 2 hydrogen peroxide + pyridoxamine  (cytoplasm)
   Genes: PDX3 [YBR035C]

6. pyridoxamine phosphatase
   H2O + pyridoxamine 5'-phosphate => phosphate + pyridoxamine  (cytoplasm)

Genes: THR4, PDX3